pcSecKmarx (edkerk/pcSecYeastSpecies): Transport (part 87 of 103)
Organism: an organism or community that the file does not name
21455 reactions and 269 genes.
The model file names no subsystems; reactions are grouped by the subsystem or pathway that their identifiers have in BiGG, VMH, KEGG or MetaCyc, so a group may be only a fragment of its pathway.

reaction | equation | compartment | EC | gene rule | PMID
active diffusion: palmitate [m]=>[c] | H2O [mitochondrion] + ATP [mitochondrion] + palmitate [mitochondrion] → H+ [mitochondrion] + ADP [mitochondrion] + phosphate [mitochondrion] + palmitate [cytoplasm] | several | - | KLMA_20626 | -
active diffusion: palmitate [m]=>[c] | H2O [mitochondrion] + ATP [mitochondrion] + palmitate [mitochondrion] → H+ [mitochondrion] + ADP [mitochondrion] + phosphate [mitochondrion] + palmitate [cytoplasm] | several | - | KLMA_80337 | -
active diffusion: palmitate [m]=>[c] | H2O [mitochondrion] + ATP [mitochondrion] + palmitate [mitochondrion] → H+ [mitochondrion] + ADP [mitochondrion] + phosphate [mitochondrion] + palmitate [cytoplasm] | several | - | KLMA_50550 | -
active diffusion: palmitate [m]=>[c] | H2O [mitochondrion] + ATP [mitochondrion] + palmitate [mitochondrion] → H+ [mitochondrion] + ADP [mitochondrion] + phosphate [mitochondrion] + palmitate [cytoplasm] | several | - | KLMA_20424 | -
diffusion: palmitate [m]<=>[c] | palmitate [mitochondrion] → palmitate [cytoplasm] | several | - | KLMA_50482 | -
diffusion: palmitate [m]=>[c] | palmitate [mitochondrion] → palmitate [cytoplasm] | several | - | KLMA_20433 | -
active diffusion: succinate [c]=>[e] | ATP [cytoplasm] + H2O [cytoplasm] + succinate [cytoplasm] → H+ [cytoplasm] + ADP [cytoplasm] + phosphate [cytoplasm] + succinate [extracellular] | several | - | KLMA_20471 | -
active diffusion: succinate [e]=>[c] | ATP [cytoplasm] + H2O [cytoplasm] + succinate [extracellular] → H+ [cytoplasm] + ADP [cytoplasm] + phosphate [cytoplasm] + succinate [cytoplasm] | several | - | KLMA_10655 | -
active diffusion: succinate [c]=>[e] | ATP [cytoplasm] + H2O [cytoplasm] + succinate [cytoplasm] → H+ [cytoplasm] + ADP [cytoplasm] + phosphate [cytoplasm] + succinate [extracellular] | several | - | KLMA_10655 | -
active diffusion: succinate [e]=>[c] | ATP [cytoplasm] + H2O [cytoplasm] + succinate [extracellular] → H+ [cytoplasm] + ADP [cytoplasm] + phosphate [cytoplasm] + succinate [cytoplasm] | several | - | KLMA_40244 | -
active diffusion: succinate [c]=>[e] | ATP [cytoplasm] + H2O [cytoplasm] + succinate [cytoplasm] → H+ [cytoplasm] + ADP [cytoplasm] + phosphate [cytoplasm] + succinate [extracellular] | several | - | KLMA_40244 | -
active diffusion: succinate [e]=>[c] | ATP [cytoplasm] + H2O [cytoplasm] + succinate [extracellular] → H+ [cytoplasm] + ADP [cytoplasm] + phosphate [cytoplasm] + succinate [cytoplasm] | several | - | KLMA_40245 | -
active diffusion: succinate [c]=>[e] | ATP [cytoplasm] + H2O [cytoplasm] + succinate [cytoplasm] → H+ [cytoplasm] + ADP [cytoplasm] + phosphate [cytoplasm] + succinate [extracellular] | several | - | KLMA_40245 | -
active diffusion: succinate [e]=>[c] | ATP [cytoplasm] + H2O [cytoplasm] + succinate [extracellular] → H+ [cytoplasm] + ADP [cytoplasm] + phosphate [cytoplasm] + succinate [cytoplasm] | several | - | KLMA_10653 | -
active diffusion: succinate [c]=>[e] | ATP [cytoplasm] + H2O [cytoplasm] + succinate [cytoplasm] → H+ [cytoplasm] + ADP [cytoplasm] + phosphate [cytoplasm] + succinate [extracellular] | several | - | KLMA_10653 | -
symport: (S)-malate, succinate [e]<=>[c] | (S)-malate [cytoplasm] + succinate [extracellular] → succinate [cytoplasm] + (S)-malate [extracellular] | several | - | KLMA_30093 | -
symport: (S)-malate, fumarate [e]<=>[c] | fumarate [cytoplasm] + (S)-malate [extracellular] → (S)-malate [cytoplasm] + fumarate [extracellular] | several | - | KLMA_30093 | -
symport: (S)-malate, fumarate [e]<=>[c] | (S)-malate [cytoplasm] + fumarate [extracellular] → fumarate [cytoplasm] + (S)-malate [extracellular] | several | - | KLMA_30093 | -
symport: (S)-malate, fumarate [e]<=>[c] | fumarate [cytoplasm] + (S)-malate [extracellular] → (S)-malate [cytoplasm] + fumarate [extracellular] | several | - | KLMA_20795 | -
symport: (S)-malate, fumarate [e]<=>[c] | (S)-malate [cytoplasm] + fumarate [extracellular] → fumarate [cytoplasm] + (S)-malate [extracellular] | several | - | KLMA_20795 | -
symport: (S)-malate, oxaloacetate [e]<=>[c] | oxaloacetate [cytoplasm] + (S)-malate [extracellular] → (S)-malate [cytoplasm] + oxaloacetate [extracellular] | several | - | KLMA_30093 | -
symport: (S)-malate, oxaloacetate [e]<=>[c] | (S)-malate [cytoplasm] + oxaloacetate [extracellular] → oxaloacetate [cytoplasm] + (S)-malate [extracellular] | several | - | KLMA_30093 | -
symport: (S)-malate, oxaloacetate [e]<=>[c] | oxaloacetate [cytoplasm] + (S)-malate [extracellular] → (S)-malate [cytoplasm] + oxaloacetate [extracellular] | several | - | KLMA_20795 | -
symport: (S)-malate, oxaloacetate [e]<=>[c] | (S)-malate [cytoplasm] + oxaloacetate [extracellular] → oxaloacetate [cytoplasm] + (S)-malate [extracellular] | several | - | KLMA_20795 | -
symport: (S)-malate, succinate [e]<=>[c] | succinate [cytoplasm] + (S)-malate [extracellular] → (S)-malate [cytoplasm] + succinate [extracellular] | several | - | KLMA_30093 | -
symport: (S)-malate, succinate [e]<=>[c] | (S)-malate [cytoplasm] + succinate [extracellular] → succinate [cytoplasm] + (S)-malate [extracellular] | several | - | KLMA_20795 | -
symport: (S)-malate, succinate [e]<=>[c] | succinate [cytoplasm] + (S)-malate [extracellular] → (S)-malate [cytoplasm] + succinate [extracellular] | several | - | KLMA_20795 | -
antiport: (S)-malate vs 2-oxoglutarate [e]<=>[c] | (S)-malate [cytoplasm] + 2-oxoglutarate [extracellular] → 2-oxoglutarate [cytoplasm] + (S)-malate [extracellular] | several | - | KLMA_70354 | -
antiport: (S)-malate vs 2-oxoglutarate [e]<=>[c] | 2-oxoglutarate [cytoplasm] + (S)-malate [extracellular] → (S)-malate [cytoplasm] + 2-oxoglutarate [extracellular] | several | - | KLMA_70354 | -
antiport: (S)-malate vs 2-oxoglutarate [e]<=>[c] | (S)-malate [cytoplasm] + 2-oxoglutarate [extracellular] → 2-oxoglutarate [cytoplasm] + (S)-malate [extracellular] | several | - | KLMA_60531 | -
antiport: (S)-malate vs 2-oxoglutarate [e]<=>[c] | 2-oxoglutarate [cytoplasm] + (S)-malate [extracellular] → (S)-malate [cytoplasm] + 2-oxoglutarate [extracellular] | several | - | KLMA_60531 | -
antiport: (S)-malate vs 2-oxoglutarate [e]<=>[c] | (S)-malate [cytoplasm] + 2-oxoglutarate [extracellular] → 2-oxoglutarate [cytoplasm] + (S)-malate [extracellular] | several | - | KLMA_30093 | -
antiport: (S)-malate vs 2-oxoglutarate [e]<=>[c] | 2-oxoglutarate [cytoplasm] + (S)-malate [extracellular] → (S)-malate [cytoplasm] + 2-oxoglutarate [extracellular] | several | - | KLMA_30093 | -
antiport: (S)-malate vs 2-oxoglutarate [e]<=>[c] | (S)-malate [cytoplasm] + 2-oxoglutarate [extracellular] → 2-oxoglutarate [cytoplasm] + (S)-malate [extracellular] | several | - | KLMA_20795 | -
antiport: (S)-malate vs 2-oxoglutarate [e]<=>[c] | 2-oxoglutarate [cytoplasm] + (S)-malate [extracellular] → (S)-malate [cytoplasm] + 2-oxoglutarate [extracellular] | several | - | KLMA_20795 | -
antiport: (S)-malate vs citrate, H+ [e]<=>[c] | (S)-malate [cytoplasm] + H+ [extracellular] + citrate [extracellular] → H+ [cytoplasm] + citrate [cytoplasm] + (S)-malate [extracellular] | several | - | KLMA_80068 | -
antiport: (S)-malate vs citrate, H+ [e]<=>[c] | H+ [cytoplasm] + citrate [cytoplasm] + (S)-malate [extracellular] → (S)-malate [cytoplasm] + H+ [extracellular] + citrate [extracellular] | several | - | KLMA_80068 | -
antiport: (S)-malate vs citrate, H+ [e]<=>[c] | (S)-malate [cytoplasm] + H+ [extracellular] + citrate [extracellular] → H+ [cytoplasm] + citrate [cytoplasm] + (S)-malate [extracellular] | several | - | KLMA_70354 | -
antiport: (S)-malate vs citrate, H+ [e]<=>[c] | H+ [cytoplasm] + citrate [cytoplasm] + (S)-malate [extracellular] → (S)-malate [cytoplasm] + H+ [extracellular] + citrate [extracellular] | several | - | KLMA_70354 | -
antiport: (S)-malate vs citrate, H+ [e]<=>[c] | (S)-malate [cytoplasm] + H+ [extracellular] + citrate [extracellular] → H+ [cytoplasm] + citrate [cytoplasm] + (S)-malate [extracellular] | several | - | KLMA_60531 | -
antiport: (S)-malate vs citrate, H+ [e]<=>[c] | H+ [cytoplasm] + citrate [cytoplasm] + (S)-malate [extracellular] → (S)-malate [cytoplasm] + H+ [extracellular] + citrate [extracellular] | several | - | KLMA_60531 | -
antiport: (S)-malate vs citrate, H+ [e]<=>[c] | (S)-malate [cytoplasm] + H+ [extracellular] + citrate [extracellular] → H+ [cytoplasm] + citrate [cytoplasm] + (S)-malate [extracellular] | several | - | KLMA_80106 | -
antiport: (S)-malate vs citrate, H+ [e]<=>[c] | H+ [cytoplasm] + citrate [cytoplasm] + (S)-malate [extracellular] → (S)-malate [cytoplasm] + H+ [extracellular] + citrate [extracellular] | several | - | KLMA_80106 | -
antiport: (S)-malate vs citrate, H+ [e]<=>[c] | (S)-malate [cytoplasm] + H+ [extracellular] + citrate [extracellular] → H+ [cytoplasm] + citrate [cytoplasm] + (S)-malate [extracellular] | several | - | KLMA_60041 | -
antiport: (S)-malate vs citrate, H+ [e]<=>[c] | H+ [cytoplasm] + citrate [cytoplasm] + (S)-malate [extracellular] → (S)-malate [cytoplasm] + H+ [extracellular] + citrate [extracellular] | several | - | KLMA_60041 | -
antiport: (S)-malate vs citrate, H+ [e]<=>[c] | (S)-malate [cytoplasm] + H+ [extracellular] + citrate [extracellular] → H+ [cytoplasm] + citrate [cytoplasm] + (S)-malate [extracellular] | several | - | KLMA_30093 | -
antiport: (S)-malate vs citrate, H+ [e]<=>[c] | H+ [cytoplasm] + citrate [cytoplasm] + (S)-malate [extracellular] → (S)-malate [cytoplasm] + H+ [extracellular] + citrate [extracellular] | several | - | KLMA_30093 | -
antiport: (S)-malate vs citrate, H+ [e]<=>[c] | (S)-malate [cytoplasm] + H+ [extracellular] + citrate [extracellular] → H+ [cytoplasm] + citrate [cytoplasm] + (S)-malate [extracellular] | several | - | KLMA_20795 | -
antiport: (S)-malate vs citrate, H+ [e]<=>[c] | H+ [cytoplasm] + citrate [cytoplasm] + (S)-malate [extracellular] → (S)-malate [cytoplasm] + H+ [extracellular] + citrate [extracellular] | several | - | KLMA_20795 | -
antiport: (S)-malate vs citrate, H+ [e]<=>[c] | (S)-malate [cytoplasm] + H+ [extracellular] + citrate [extracellular] → H+ [cytoplasm] + citrate [cytoplasm] + (S)-malate [extracellular] | several | - | KLMA_20485 | -
antiport: (S)-malate vs citrate, H+ [e]<=>[c] | H+ [cytoplasm] + citrate [cytoplasm] + (S)-malate [extracellular] → (S)-malate [cytoplasm] + H+ [extracellular] + citrate [extracellular] | several | - | KLMA_20485 | -
antiport: (S)-malate vs citrate, H+ [e]<=>[c] | (S)-malate [cytoplasm] + H+ [extracellular] + citrate [extracellular] → H+ [cytoplasm] + citrate [cytoplasm] + (S)-malate [extracellular] | several | - | KLMA_20592 | -
antiport: (S)-malate vs citrate, H+ [e]<=>[c] | H+ [cytoplasm] + citrate [cytoplasm] + (S)-malate [extracellular] → (S)-malate [cytoplasm] + H+ [extracellular] + citrate [extracellular] | several | - | KLMA_20592 | -
antiport: (S)-malate vs citrate, H+ [e]<=>[c] | (S)-malate [cytoplasm] + H+ [extracellular] + citrate [extracellular] → H+ [cytoplasm] + citrate [cytoplasm] + (S)-malate [extracellular] | several | - | KLMA_50433 | -
antiport: (S)-malate vs citrate, H+ [e]<=>[c] | H+ [cytoplasm] + citrate [cytoplasm] + (S)-malate [extracellular] → (S)-malate [cytoplasm] + H+ [extracellular] + citrate [extracellular] | several | - | KLMA_50433 | -
antiport: (S)-malate vs H+ [e]<=>[c] | (S)-malate [cytoplasm] + H+ [extracellular] → H+ [cytoplasm] + (S)-malate [extracellular] | several | - | KLMA_70354 | -
antiport: (S)-malate vs H+ [e]<=>[c] | H+ [cytoplasm] + (S)-malate [extracellular] → (S)-malate [cytoplasm] + H+ [extracellular] | several | - | KLMA_70354 | -
antiport: (S)-malate vs H+ [e]<=>[c] | (S)-malate [cytoplasm] + H+ [extracellular] → H+ [cytoplasm] + (S)-malate [extracellular] | several | - | KLMA_60531 | -
antiport: (S)-malate vs H+ [e]<=>[c] | H+ [cytoplasm] + (S)-malate [extracellular] → (S)-malate [cytoplasm] + H+ [extracellular] | several | - | KLMA_60531 | -
antiport: (S)-malate vs H+ [e]<=>[c] | (S)-malate [cytoplasm] + H+ [extracellular] → H+ [cytoplasm] + (S)-malate [extracellular] | several | - | KLMA_60041 | -
antiport: (S)-malate vs H+ [e]<=>[c] | H+ [cytoplasm] + (S)-malate [extracellular] → (S)-malate [cytoplasm] + H+ [extracellular] | several | - | KLMA_60041 | -
antiport: (S)-malate vs H+ [e]<=>[c] | (S)-malate [cytoplasm] + H+ [extracellular] → H+ [cytoplasm] + (S)-malate [extracellular] | several | - | KLMA_30093 | -
antiport: (S)-malate vs H+ [e]<=>[c] | H+ [cytoplasm] + (S)-malate [extracellular] → (S)-malate [cytoplasm] + H+ [extracellular] | several | - | KLMA_30093 | -
antiport: (S)-malate vs H+ [e]<=>[c] | (S)-malate [cytoplasm] + H+ [extracellular] → H+ [cytoplasm] + (S)-malate [extracellular] | several | - | KLMA_20795 | -
antiport: (S)-malate vs H+ [e]<=>[c] | H+ [cytoplasm] + (S)-malate [extracellular] → (S)-malate [cytoplasm] + H+ [extracellular] | several | - | KLMA_20795 | -
antiport: (S)-malate vs H+ [e]<=>[c] | (S)-malate [cytoplasm] + H+ [extracellular] → H+ [cytoplasm] + (S)-malate [extracellular] | several | - | KLMA_20485 | -
antiport: (S)-malate vs H+ [e]<=>[c] | H+ [cytoplasm] + (S)-malate [extracellular] → (S)-malate [cytoplasm] + H+ [extracellular] | several | - | KLMA_20485 | -
antiport: (S)-malate vs H+ [e]<=>[c] | (S)-malate [cytoplasm] + H+ [extracellular] → H+ [cytoplasm] + (S)-malate [extracellular] | several | - | KLMA_50433 | -
antiport: (S)-malate vs H+ [e]<=>[c] | H+ [cytoplasm] + (S)-malate [extracellular] → (S)-malate [cytoplasm] + H+ [extracellular] | several | - | KLMA_50433 | -
antiport: (S)-malate vs H+ [e]<=>[c] | (S)-malate [cytoplasm] + H+ [extracellular] → H+ [cytoplasm] + (S)-malate [extracellular] | several | - | KLMA_80068 | -
antiport: (S)-malate vs H+ [e]<=>[c] | H+ [cytoplasm] + (S)-malate [extracellular] → (S)-malate [cytoplasm] + H+ [extracellular] | several | - | KLMA_80068 | -
antiport: (S)-malate vs isocitrate,H+ [e]<=>[c] | (S)-malate [cytoplasm] + H+ [extracellular] + isocitrate [extracellular] → H+ [cytoplasm] + isocitrate [cytoplasm] + (S)-malate [extracellular] | several | - | KLMA_80068 | -
antiport: (S)-malate vs isocitrate,H+ [e]<=>[c] | H+ [cytoplasm] + isocitrate [cytoplasm] + (S)-malate [extracellular] → (S)-malate [cytoplasm] + H+ [extracellular] + isocitrate [extracellular] | several | - | KLMA_80068 | -
antiport: (S)-malate vs isocitrate,H+ [e]<=>[c] | (S)-malate [cytoplasm] + H+ [extracellular] + isocitrate [extracellular] → H+ [cytoplasm] + isocitrate [cytoplasm] + (S)-malate [extracellular] | several | - | KLMA_70354 | -
antiport: (S)-malate vs isocitrate,H+ [e]<=>[c] | H+ [cytoplasm] + isocitrate [cytoplasm] + (S)-malate [extracellular] → (S)-malate [cytoplasm] + H+ [extracellular] + isocitrate [extracellular] | several | - | KLMA_70354 | -
antiport: (S)-malate vs isocitrate,H+ [e]<=>[c] | (S)-malate [cytoplasm] + H+ [extracellular] + isocitrate [extracellular] → H+ [cytoplasm] + isocitrate [cytoplasm] + (S)-malate [extracellular] | several | - | KLMA_60531 | -
antiport: (S)-malate vs isocitrate,H+ [e]<=>[c] | H+ [cytoplasm] + isocitrate [cytoplasm] + (S)-malate [extracellular] → (S)-malate [cytoplasm] + H+ [extracellular] + isocitrate [extracellular] | several | - | KLMA_60531 | -
antiport: (S)-malate vs isocitrate,H+ [e]<=>[c] | (S)-malate [cytoplasm] + H+ [extracellular] + isocitrate [extracellular] → H+ [cytoplasm] + isocitrate [cytoplasm] + (S)-malate [extracellular] | several | - | KLMA_80106 | -
antiport: (S)-malate vs isocitrate,H+ [e]<=>[c] | H+ [cytoplasm] + isocitrate [cytoplasm] + (S)-malate [extracellular] → (S)-malate [cytoplasm] + H+ [extracellular] + isocitrate [extracellular] | several | - | KLMA_80106 | -
antiport: (S)-malate vs isocitrate,H+ [e]<=>[c] | (S)-malate [cytoplasm] + H+ [extracellular] + isocitrate [extracellular] → H+ [cytoplasm] + isocitrate [cytoplasm] + (S)-malate [extracellular] | several | - | KLMA_60041 | -
antiport: (S)-malate vs isocitrate,H+ [e]<=>[c] | H+ [cytoplasm] + isocitrate [cytoplasm] + (S)-malate [extracellular] → (S)-malate [cytoplasm] + H+ [extracellular] + isocitrate [extracellular] | several | - | KLMA_60041 | -
antiport: (S)-malate vs isocitrate,H+ [e]<=>[c] | (S)-malate [cytoplasm] + H+ [extracellular] + isocitrate [extracellular] → H+ [cytoplasm] + isocitrate [cytoplasm] + (S)-malate [extracellular] | several | - | KLMA_30093 | -
antiport: (S)-malate vs isocitrate,H+ [e]<=>[c] | H+ [cytoplasm] + isocitrate [cytoplasm] + (S)-malate [extracellular] → (S)-malate [cytoplasm] + H+ [extracellular] + isocitrate [extracellular] | several | - | KLMA_30093 | -
antiport: (S)-malate vs isocitrate,H+ [e]<=>[c] | (S)-malate [cytoplasm] + H+ [extracellular] + isocitrate [extracellular] → H+ [cytoplasm] + isocitrate [cytoplasm] + (S)-malate [extracellular] | several | - | KLMA_20795 | -
antiport: (S)-malate vs isocitrate,H+ [e]<=>[c] | H+ [cytoplasm] + isocitrate [cytoplasm] + (S)-malate [extracellular] → (S)-malate [cytoplasm] + H+ [extracellular] + isocitrate [extracellular] | several | - | KLMA_20795 | -
antiport: (S)-malate vs isocitrate,H+ [e]<=>[c] | (S)-malate [cytoplasm] + H+ [extracellular] + isocitrate [extracellular] → H+ [cytoplasm] + isocitrate [cytoplasm] + (S)-malate [extracellular] | several | - | KLMA_20485 | -
antiport: (S)-malate vs isocitrate,H+ [e]<=>[c] | H+ [cytoplasm] + isocitrate [cytoplasm] + (S)-malate [extracellular] → (S)-malate [cytoplasm] + H+ [extracellular] + isocitrate [extracellular] | several | - | KLMA_20485 | -
antiport: (S)-malate vs isocitrate,H+ [e]<=>[c] | (S)-malate [cytoplasm] + H+ [extracellular] + isocitrate [extracellular] → H+ [cytoplasm] + isocitrate [cytoplasm] + (S)-malate [extracellular] | several | - | KLMA_20592 | -
antiport: (S)-malate vs isocitrate,H+ [e]<=>[c] | H+ [cytoplasm] + isocitrate [cytoplasm] + (S)-malate [extracellular] → (S)-malate [cytoplasm] + H+ [extracellular] + isocitrate [extracellular] | several | - | KLMA_20592 | -
antiport: (S)-malate vs isocitrate,H+ [e]<=>[c] | (S)-malate [cytoplasm] + H+ [extracellular] + isocitrate [extracellular] → H+ [cytoplasm] + isocitrate [cytoplasm] + (S)-malate [extracellular] | several | - | KLMA_50433 | -
antiport: (S)-malate vs isocitrate,H+ [e]<=>[c] | H+ [cytoplasm] + isocitrate [cytoplasm] + (S)-malate [extracellular] → (S)-malate [cytoplasm] + H+ [extracellular] + isocitrate [extracellular] | several | - | KLMA_50433 | -
antiport: (S)-malate vs phosphate [c]<=>[e] | (S)-malate [cytoplasm] + phosphate [extracellular] → phosphate [cytoplasm] + (S)-malate [extracellular] | several | - | KLMA_60531 | -
antiport: (S)-malate vs phosphate [c]<=>[e] | phosphate [cytoplasm] + (S)-malate [extracellular] → (S)-malate [cytoplasm] + phosphate [extracellular] | several | - | KLMA_60531 | -
antiport: (S)-malate vs phosphate [c]<=>[e] | (S)-malate [cytoplasm] + phosphate [extracellular] → phosphate [cytoplasm] + (S)-malate [extracellular] | several | - | KLMA_30093 | -
antiport: (S)-malate vs phosphate [c]<=>[e] | phosphate [cytoplasm] + (S)-malate [extracellular] → (S)-malate [cytoplasm] + phosphate [extracellular] | several | - | KLMA_30093 | -
antiport: (S)-malate vs phosphate [c]<=>[e] | (S)-malate [cytoplasm] + phosphate [extracellular] → phosphate [cytoplasm] + (S)-malate [extracellular] | several | - | KLMA_20795 | -
antiport: (S)-malate vs phosphate [c]<=>[e] | phosphate [cytoplasm] + (S)-malate [extracellular] → (S)-malate [cytoplasm] + phosphate [extracellular] | several | - | KLMA_20795 | -
antiport: (S)-malate vs phosphate [c]<=>[e] | (S)-malate [cytoplasm] + phosphate [extracellular] → phosphate [cytoplasm] + (S)-malate [extracellular] | several | - | KLMA_20485 | -
antiport: (S)-malate vs phosphate [c]<=>[e] | phosphate [cytoplasm] + (S)-malate [extracellular] → (S)-malate [cytoplasm] + phosphate [extracellular] | several | - | KLMA_20485 | -
antiport: (S)-malate vs phosphate [c]<=>[e] | (S)-malate [cytoplasm] + phosphate [extracellular] → phosphate [cytoplasm] + (S)-malate [extracellular] | several | - | KLMA_50433 | -
antiport: (S)-malate vs phosphate [c]<=>[e] | phosphate [cytoplasm] + (S)-malate [extracellular] → (S)-malate [cytoplasm] + phosphate [extracellular] | several | - | KLMA_50433 | -
antiport: (S)-malate vs phosphate [m]<=>[c] | (S)-malate [cytoplasm] + phosphate [mitochondrion] → phosphate [cytoplasm] + (S)-malate [mitochondrion] | several | - | KLMA_60531 | -
antiport: (S)-malate vs phosphate [m]<=>[c] | phosphate [cytoplasm] + (S)-malate [mitochondrion] → (S)-malate [cytoplasm] + phosphate [mitochondrion] | several | - | KLMA_60531 | -
antiport: (S)-malate vs phosphate [m]<=>[c] | (S)-malate [cytoplasm] + phosphate [mitochondrion] → phosphate [cytoplasm] + (S)-malate [mitochondrion] | several | - | KLMA_30093 | -
antiport: (S)-malate vs phosphate [m]<=>[c] | phosphate [cytoplasm] + (S)-malate [mitochondrion] → (S)-malate [cytoplasm] + phosphate [mitochondrion] | several | - | KLMA_30093 | -
antiport: (S)-malate vs phosphate [m]<=>[c] | (S)-malate [cytoplasm] + phosphate [mitochondrion] → phosphate [cytoplasm] + (S)-malate [mitochondrion] | several | - | KLMA_20795 | -
antiport: (S)-malate vs phosphate [m]<=>[c] | phosphate [cytoplasm] + (S)-malate [mitochondrion] → (S)-malate [cytoplasm] + phosphate [mitochondrion] | several | - | KLMA_20795 | -
antiport: (S)-malate vs phosphate [m]<=>[c] | (S)-malate [cytoplasm] + phosphate [mitochondrion] → phosphate [cytoplasm] + (S)-malate [mitochondrion] | several | - | KLMA_20485 | -
antiport: (S)-malate vs phosphate [m]<=>[c] | phosphate [cytoplasm] + (S)-malate [mitochondrion] → (S)-malate [cytoplasm] + phosphate [mitochondrion] | several | - | KLMA_20485 | -
antiport: (S)-malate vs phosphate [m]<=>[c] | (S)-malate [cytoplasm] + phosphate [mitochondrion] → phosphate [cytoplasm] + (S)-malate [mitochondrion] | several | - | KLMA_50433 | -
antiport: (S)-malate vs phosphate [m]<=>[c] | phosphate [cytoplasm] + (S)-malate [mitochondrion] → (S)-malate [cytoplasm] + phosphate [mitochondrion] | several | - | KLMA_50433 | -
diffusion: (S)-malate [c]<=>[e] | (S)-malate [cytoplasm] → (S)-malate [extracellular] | several | - | KLMA_20691 | -
diffusion: (S)-malate [c]<=>[e] | (S)-malate [extracellular] → (S)-malate [cytoplasm] | several | - | KLMA_20691 | -
diffusion: (S)-malate [c]<=>[e] | (S)-malate [cytoplasm] → (S)-malate [extracellular] | several | - | KLMA_60040 | -
diffusion: (S)-malate [c]<=>[e] | (S)-malate [extracellular] → (S)-malate [cytoplasm] | several | - | KLMA_60040 | -
diffusion: (S)-malate [c]<=>[e] | (S)-malate [cytoplasm] → (S)-malate [extracellular] | several | - | KLMA_20459 | -
diffusion: (S)-malate [c]<=>[e] | (S)-malate [extracellular] → (S)-malate [cytoplasm] | several | - | KLMA_20459 | -
diffusion: (S)-malate [c]<=>[e] | (S)-malate [cytoplasm] → (S)-malate [extracellular] | several | - | KLMA_80367 | -
diffusion: (S)-malate [c]<=>[e] | (S)-malate [extracellular] → (S)-malate [cytoplasm] | several | - | KLMA_80367 | -
diffusion: (S)-malate [c]<=>[e] | (S)-malate [cytoplasm] → (S)-malate [extracellular] | several | - | KLMA_50592 | -
diffusion: (S)-malate [c]<=>[e] | (S)-malate [extracellular] → (S)-malate [cytoplasm] | several | - | KLMA_50592 | -
diffusion: (S)-malate [c]<=>[e] | (S)-malate [cytoplasm] → (S)-malate [extracellular] | several | - | KLMA_10712 | -
diffusion: (S)-malate [c]<=>[e] | (S)-malate [extracellular] → (S)-malate [cytoplasm] | several | - | KLMA_10712 | -
diffusion: (S)-malate [c]<=>[e] | (S)-malate [cytoplasm] → (S)-malate [extracellular] | several | - | KLMA_50274 | -
diffusion: (S)-malate [c]<=>[e] | (S)-malate [extracellular] → (S)-malate [cytoplasm] | several | - | KLMA_50274 | -
antiport: H+ vs isocitrate [c]<=>[e] | H+ [cytoplasm] + isocitrate [extracellular] → isocitrate [cytoplasm] + H+ [extracellular] | several | - | KLMA_30093 | -
antiport: H+ vs isocitrate [c]<=>[e] | isocitrate [cytoplasm] + H+ [extracellular] → H+ [cytoplasm] + isocitrate [extracellular] | several | - | KLMA_30093 | -
antiport: H+ vs isocitrate [c]<=>[e] | H+ [cytoplasm] + isocitrate [extracellular] → isocitrate [cytoplasm] + H+ [extracellular] | several | - | KLMA_20795 | -
antiport: H+ vs isocitrate [c]<=>[e] | isocitrate [cytoplasm] + H+ [extracellular] → H+ [cytoplasm] + isocitrate [extracellular] | several | - | KLMA_20795 | -
antiport: H+ vs isocitrate [c]<=>[e] | H+ [cytoplasm] + isocitrate [extracellular] → isocitrate [cytoplasm] + H+ [extracellular] | several | - | KLMA_80068 | -
antiport: H+ vs isocitrate [c]<=>[e] | isocitrate [cytoplasm] + H+ [extracellular] → H+ [cytoplasm] + isocitrate [extracellular] | several | - | KLMA_80068 | -
antiport: H+, isocitrate vs phosphoenolpyruvate [e]<=>[c] | phosphoenolpyruvate [cytoplasm] + H+ [extracellular] + isocitrate [extracellular] → H+ [cytoplasm] + isocitrate [cytoplasm] + phosphoenolpyruvate [extracellular] | several | - | KLMA_80068 | -
antiport: H+, isocitrate vs phosphoenolpyruvate [e]<=>[c] | H+ [cytoplasm] + isocitrate [cytoplasm] + phosphoenolpyruvate [extracellular] → phosphoenolpyruvate [cytoplasm] + H+ [extracellular] + isocitrate [extracellular] | several | - | KLMA_80068 | -
antiport: citrate, H+ vs phosphoenolpyruvate [e]<=>[c] | phosphoenolpyruvate [cytoplasm] + H+ [extracellular] + citrate [extracellular] → H+ [cytoplasm] + citrate [cytoplasm] + phosphoenolpyruvate [extracellular] | several | - | KLMA_80068 | -
antiport: citrate vs H+ [e]<=>[c] | citrate [cytoplasm] + H+ [extracellular] → H+ [cytoplasm] + citrate [extracellular] | several | - | KLMA_70354 | -
symport: citrate, H+ [e]=>[c] | H+ [extracellular] + citrate [extracellular] → H+ [cytoplasm] + citrate [cytoplasm] | several | - | KLMA_40419 | -
antiport: citrate vs H+ [e]<=>[c] | citrate [cytoplasm] + H+ [extracellular] → H+ [cytoplasm] + citrate [extracellular] | several | - | KLMA_60531 | -
antiport: citrate vs H+ [e]<=>[c] | H+ [cytoplasm] + citrate [extracellular] → citrate [cytoplasm] + H+ [extracellular] | several | - | KLMA_70354 | -
antiport: citrate vs H+ [e]<=>[c] | citrate [cytoplasm] + H+ [extracellular] → H+ [cytoplasm] + citrate [extracellular] | several | - | KLMA_60041 | -
antiport: citrate vs H+ [e]<=>[c] | H+ [cytoplasm] + citrate [extracellular] → citrate [cytoplasm] + H+ [extracellular] | several | - | KLMA_60531 | -
antiport: citrate vs H+ [e]<=>[c] | citrate [cytoplasm] + H+ [extracellular] → H+ [cytoplasm] + citrate [extracellular] | several | - | KLMA_30093 | -
antiport: citrate vs H+ [e]<=>[c] | H+ [cytoplasm] + citrate [extracellular] → citrate [cytoplasm] + H+ [extracellular] | several | - | KLMA_60041 | -
antiport: citrate vs H+ [e]<=>[c] | citrate [cytoplasm] + H+ [extracellular] → H+ [cytoplasm] + citrate [extracellular] | several | - | KLMA_20795 | -
antiport: citrate vs H+ [e]<=>[c] | H+ [cytoplasm] + citrate [extracellular] → citrate [cytoplasm] + H+ [extracellular] | several | - | KLMA_30093 | -
antiport: citrate vs H+ [e]<=>[c] | citrate [cytoplasm] + H+ [extracellular] → H+ [cytoplasm] + citrate [extracellular] | several | - | KLMA_20485 | -
antiport: citrate vs H+ [e]<=>[c] | H+ [cytoplasm] + citrate [extracellular] → citrate [cytoplasm] + H+ [extracellular] | several | - | KLMA_20795 | -
antiport: citrate vs H+ [e]<=>[c] | citrate [cytoplasm] + H+ [extracellular] → H+ [cytoplasm] + citrate [extracellular] | several | - | KLMA_50433 | -
antiport: citrate vs H+ [e]<=>[c] | H+ [cytoplasm] + citrate [extracellular] → citrate [cytoplasm] + H+ [extracellular] | several | - | KLMA_20485 | -
antiport: citrate vs H+ [e]<=>[c] | citrate [cytoplasm] + H+ [extracellular] → H+ [cytoplasm] + citrate [extracellular] | several | - | KLMA_80068 | -
antiport: citrate vs H+ [e]<=>[c] | H+ [cytoplasm] + citrate [extracellular] → citrate [cytoplasm] + H+ [extracellular] | several | - | KLMA_50433 | -
antiport: citrate, H+ vs phosphoenolpyruvate [e]<=>[c] | H+ [cytoplasm] + citrate [cytoplasm] + phosphoenolpyruvate [extracellular] → phosphoenolpyruvate [cytoplasm] + H+ [extracellular] + citrate [extracellular] | several | - | KLMA_80068 | -
antiport: citrate vs H+ [e]<=>[c] | H+ [cytoplasm] + citrate [extracellular] → citrate [cytoplasm] + H+ [extracellular] | several | - | KLMA_80068 | -
antiport: citrate, H+ vs phosphoenolpyruvate [e]<=>[c] | H+ [cytoplasm] + citrate [cytoplasm] + phosphoenolpyruvate [extracellular] → phosphoenolpyruvate [cytoplasm] + H+ [extracellular] + citrate [extracellular] | several | - | KLMA_70354 | -
antiport: citrate, H+ vs phosphoenolpyruvate [e]<=>[c] | phosphoenolpyruvate [cytoplasm] + H+ [extracellular] + citrate [extracellular] → H+ [cytoplasm] + citrate [cytoplasm] + phosphoenolpyruvate [extracellular] | several | - | KLMA_70354 | -
antiport: citrate, H+ vs phosphoenolpyruvate [e]<=>[c] | H+ [cytoplasm] + citrate [cytoplasm] + phosphoenolpyruvate [extracellular] → phosphoenolpyruvate [cytoplasm] + H+ [extracellular] + citrate [extracellular] | several | - | KLMA_60531 | -
antiport: citrate, H+ vs phosphoenolpyruvate [e]<=>[c] | phosphoenolpyruvate [cytoplasm] + H+ [extracellular] + citrate [extracellular] → H+ [cytoplasm] + citrate [cytoplasm] + phosphoenolpyruvate [extracellular] | several | - | KLMA_60531 | -
antiport: citrate, H+ vs phosphoenolpyruvate [e]<=>[c] | H+ [cytoplasm] + citrate [cytoplasm] + phosphoenolpyruvate [extracellular] → phosphoenolpyruvate [cytoplasm] + H+ [extracellular] + citrate [extracellular] | several | - | KLMA_80106 | -
antiport: citrate, H+ vs phosphoenolpyruvate [e]<=>[c] | phosphoenolpyruvate [cytoplasm] + H+ [extracellular] + citrate [extracellular] → H+ [cytoplasm] + citrate [cytoplasm] + phosphoenolpyruvate [extracellular] | several | - | KLMA_80106 | -
antiport: citrate, H+ vs phosphoenolpyruvate [e]<=>[c] | H+ [cytoplasm] + citrate [cytoplasm] + phosphoenolpyruvate [extracellular] → phosphoenolpyruvate [cytoplasm] + H+ [extracellular] + citrate [extracellular] | several | - | KLMA_60041 | -
antiport: citrate, H+ vs phosphoenolpyruvate [e]<=>[c] | phosphoenolpyruvate [cytoplasm] + H+ [extracellular] + citrate [extracellular] → H+ [cytoplasm] + citrate [cytoplasm] + phosphoenolpyruvate [extracellular] | several | - | KLMA_60041 | -
antiport: citrate, H+ vs phosphoenolpyruvate [e]<=>[c] | H+ [cytoplasm] + citrate [cytoplasm] + phosphoenolpyruvate [extracellular] → phosphoenolpyruvate [cytoplasm] + H+ [extracellular] + citrate [extracellular] | several | - | KLMA_30093 | -
antiport: citrate, H+ vs phosphoenolpyruvate [e]<=>[c] | phosphoenolpyruvate [cytoplasm] + H+ [extracellular] + citrate [extracellular] → H+ [cytoplasm] + citrate [cytoplasm] + phosphoenolpyruvate [extracellular] | several | - | KLMA_30093 | -
antiport: citrate, H+ vs phosphoenolpyruvate [e]<=>[c] | H+ [cytoplasm] + citrate [cytoplasm] + phosphoenolpyruvate [extracellular] → phosphoenolpyruvate [cytoplasm] + H+ [extracellular] + citrate [extracellular] | several | - | KLMA_20795 | -
antiport: citrate, H+ vs phosphoenolpyruvate [e]<=>[c] | phosphoenolpyruvate [cytoplasm] + H+ [extracellular] + citrate [extracellular] → H+ [cytoplasm] + citrate [cytoplasm] + phosphoenolpyruvate [extracellular] | several | - | KLMA_20795 | -
antiport: citrate, H+ vs phosphoenolpyruvate [e]<=>[c] | H+ [cytoplasm] + citrate [cytoplasm] + phosphoenolpyruvate [extracellular] → phosphoenolpyruvate [cytoplasm] + H+ [extracellular] + citrate [extracellular] | several | - | KLMA_20485 | -
antiport: citrate, H+ vs phosphoenolpyruvate [e]<=>[c] | phosphoenolpyruvate [cytoplasm] + H+ [extracellular] + citrate [extracellular] → H+ [cytoplasm] + citrate [cytoplasm] + phosphoenolpyruvate [extracellular] | several | - | KLMA_20485 | -
antiport: citrate, H+ vs phosphoenolpyruvate [e]<=>[c] | H+ [cytoplasm] + citrate [cytoplasm] + phosphoenolpyruvate [extracellular] → phosphoenolpyruvate [cytoplasm] + H+ [extracellular] + citrate [extracellular] | several | - | KLMA_20592 | -
antiport: citrate, H+ vs phosphoenolpyruvate [e]<=>[c] | phosphoenolpyruvate [cytoplasm] + H+ [extracellular] + citrate [extracellular] → H+ [cytoplasm] + citrate [cytoplasm] + phosphoenolpyruvate [extracellular] | several | - | KLMA_20592 | -
antiport: citrate, H+ vs phosphoenolpyruvate [e]<=>[c] | H+ [cytoplasm] + citrate [cytoplasm] + phosphoenolpyruvate [extracellular] → phosphoenolpyruvate [cytoplasm] + H+ [extracellular] + citrate [extracellular] | several | - | KLMA_50433 | -
antiport: citrate, H+ vs phosphoenolpyruvate [e]<=>[c] | phosphoenolpyruvate [cytoplasm] + H+ [extracellular] + citrate [extracellular] → H+ [cytoplasm] + citrate [cytoplasm] + phosphoenolpyruvate [extracellular] | several | - | KLMA_50433 | -
antiport: citrate, H+ vs succinate [e]<=>[c] | H+ [cytoplasm] + citrate [cytoplasm] + succinate [extracellular] → succinate [cytoplasm] + H+ [extracellular] + citrate [extracellular] | several | - | KLMA_80068 | -
antiport: citrate, H+ vs succinate [e]<=>[c] | succinate [cytoplasm] + H+ [extracellular] + citrate [extracellular] → H+ [cytoplasm] + citrate [cytoplasm] + succinate [extracellular] | several | - | KLMA_80068 | -
antiport: citrate, H+ vs succinate [e]<=>[c] | H+ [cytoplasm] + citrate [cytoplasm] + succinate [extracellular] → succinate [cytoplasm] + H+ [extracellular] + citrate [extracellular] | several | - | KLMA_70354 | -
antiport: citrate, H+ vs succinate [e]<=>[c] | succinate [cytoplasm] + H+ [extracellular] + citrate [extracellular] → H+ [cytoplasm] + citrate [cytoplasm] + succinate [extracellular] | several | - | KLMA_70354 | -
antiport: citrate, H+ vs succinate [e]<=>[c] | H+ [cytoplasm] + citrate [cytoplasm] + succinate [extracellular] → succinate [cytoplasm] + H+ [extracellular] + citrate [extracellular] | several | - | KLMA_60531 | -
antiport: citrate, H+ vs succinate [e]<=>[c] | succinate [cytoplasm] + H+ [extracellular] + citrate [extracellular] → H+ [cytoplasm] + citrate [cytoplasm] + succinate [extracellular] | several | - | KLMA_60531 | -
antiport: citrate, H+ vs succinate [e]<=>[c] | H+ [cytoplasm] + citrate [cytoplasm] + succinate [extracellular] → succinate [cytoplasm] + H+ [extracellular] + citrate [extracellular] | several | - | KLMA_80106 | -
antiport: citrate, H+ vs succinate [e]<=>[c] | succinate [cytoplasm] + H+ [extracellular] + citrate [extracellular] → H+ [cytoplasm] + citrate [cytoplasm] + succinate [extracellular] | several | - | KLMA_80106 | -
antiport: citrate, H+ vs succinate [e]<=>[c] | H+ [cytoplasm] + citrate [cytoplasm] + succinate [extracellular] → succinate [cytoplasm] + H+ [extracellular] + citrate [extracellular] | several | - | KLMA_60041 | -
antiport: citrate, H+ vs succinate [e]<=>[c] | succinate [cytoplasm] + H+ [extracellular] + citrate [extracellular] → H+ [cytoplasm] + citrate [cytoplasm] + succinate [extracellular] | several | - | KLMA_60041 | -
antiport: citrate, H+ vs succinate [e]<=>[c] | H+ [cytoplasm] + citrate [cytoplasm] + succinate [extracellular] → succinate [cytoplasm] + H+ [extracellular] + citrate [extracellular] | several | - | KLMA_30093 | -
antiport: citrate, H+ vs succinate [e]<=>[c] | succinate [cytoplasm] + H+ [extracellular] + citrate [extracellular] → H+ [cytoplasm] + citrate [cytoplasm] + succinate [extracellular] | several | - | KLMA_30093 | -
antiport: citrate, H+ vs succinate [e]<=>[c] | H+ [cytoplasm] + citrate [cytoplasm] + succinate [extracellular] → succinate [cytoplasm] + H+ [extracellular] + citrate [extracellular] | several | - | KLMA_20795 | -
antiport: citrate, H+ vs succinate [e]<=>[c] | succinate [cytoplasm] + H+ [extracellular] + citrate [extracellular] → H+ [cytoplasm] + citrate [cytoplasm] + succinate [extracellular] | several | - | KLMA_20795 | -
antiport: citrate, H+ vs succinate [e]<=>[c] | H+ [cytoplasm] + citrate [cytoplasm] + succinate [extracellular] → succinate [cytoplasm] + H+ [extracellular] + citrate [extracellular] | several | - | KLMA_20485 | -
antiport: citrate, H+ vs succinate [e]<=>[c] | succinate [cytoplasm] + H+ [extracellular] + citrate [extracellular] → H+ [cytoplasm] + citrate [cytoplasm] + succinate [extracellular] | several | - | KLMA_20485 | -
antiport: citrate, H+ vs succinate [e]<=>[c] | H+ [cytoplasm] + citrate [cytoplasm] + succinate [extracellular] → succinate [cytoplasm] + H+ [extracellular] + citrate [extracellular] | several | - | KLMA_20592 | -
antiport: citrate, H+ vs succinate [e]<=>[c] | succinate [cytoplasm] + H+ [extracellular] + citrate [extracellular] → H+ [cytoplasm] + citrate [cytoplasm] + succinate [extracellular] | several | - | KLMA_20592 | -
antiport: citrate, H+ vs succinate [e]<=>[c] | H+ [cytoplasm] + citrate [cytoplasm] + succinate [extracellular] → succinate [cytoplasm] + H+ [extracellular] + citrate [extracellular] | several | - | KLMA_50433 | -
antiport: citrate, H+ vs succinate [e]<=>[c] | succinate [cytoplasm] + H+ [extracellular] + citrate [extracellular] → H+ [cytoplasm] + citrate [cytoplasm] + succinate [extracellular] | several | - | KLMA_50433 | -
diffusion: citrate [m]<=>[c] | citrate [cytoplasm] → citrate [mitochondrion] | several | - | KLMA_60040 | -
diffusion: citrate [m]<=>[c] | citrate [mitochondrion] → citrate [cytoplasm] | several | - | KLMA_60040 | -
diffusion: citrate, H+ [e]<=>[c] | citrate [cytoplasm] → citrate [extracellular] | several | - | KLMA_20691 | -
diffusion: citrate, H+ [e]<=>[c] | citrate [extracellular] → citrate [cytoplasm] | several | - | KLMA_20691 | -
diffusion: citrate, H+ [e]<=>[c] | citrate [cytoplasm] → citrate [extracellular] | several | - | KLMA_60040 | -
diffusion: citrate, H+ [e]<=>[c] | citrate [extracellular] → citrate [cytoplasm] | several | - | KLMA_60040 | -
diffusion: citrate, H+ [e]<=>[c] | citrate [cytoplasm] → citrate [extracellular] | several | - | KLMA_20459 | -
diffusion: citrate, H+ [e]<=>[c] | citrate [extracellular] → citrate [cytoplasm] | several | - | KLMA_20459 | -
diffusion: citrate, H+ [e]<=>[c] | citrate [cytoplasm] → citrate [extracellular] | several | - | KLMA_80367 | -
diffusion: citrate, H+ [e]<=>[c] | citrate [extracellular] → citrate [cytoplasm] | several | - | KLMA_80367 | -
diffusion: citrate, H+ [e]<=>[c] | citrate [cytoplasm] → citrate [extracellular] | several | - | KLMA_50592 | -